Pathway: Metabolic pathways - Luteibacter aegosomatis (part 4 of 6)
KEGG pathway laeg01100
Organism: Luteibacter aegosomatis (Prokaryotes > Bacteria > other Gammaproteobacteria > Luteibacter)
Projected from a reference pathway through KEGG orthologs, so not all of it need apply to this organism.
Only part of this genome's gene assignments is listed here.

Pyridoxal phosphate biosynthesis, erythrose-4P => pyridoxal-P (module M00124, partly present)
(3) 2-Oxo-3-hydroxy-4-phosphobutanoate <=> O-Phospho-4-hydroxy-L-threonine. O-Phospho-4-hydroxy-L-threonine + 2-Oxoglutarate <=> 2-Oxo-3-hydroxy-4-phosphobutanoate + L-Glutamate (R05085, EC 2.6.1.52). Catalysed by phosphoserine aminotransferase: serC (L2Y94_15020).
(4) O-Phospho-4-hydroxy-L-threonine <=> 2-Amino-3-oxo-4-phosphonooxybutyrate. O-Phospho-4-hydroxy-L-threonine + NAD+ <=> 2-Amino-3-oxo-4-phosphonooxybutyrate + NADH + H+ (R05681, EC 1.1.1.262). Catalysed by 4-hydroxythreonine-4-phosphate dehydrogenase: pdxA (L2Y94_17630).
(5) 2-Amino-3-oxo-4-phosphonooxybutyrate <=> 3-Amino-2-oxopropyl phosphate. 2-Amino-3-oxo-4-phosphonooxybutyrate <=> 3-Amino-2-oxopropyl phosphate + CO2 (R07406, EC 1.1.1.262). Catalysed by 4-hydroxythreonine-4-phosphate dehydrogenase: pdxA.
(6) 3-Amino-2-oxopropyl phosphate <=> Pyridoxine phosphate. Reaction R05838.
(7) Pyridoxine phosphate <=> Pyridoxal phosphate. Pyridoxine phosphate + Oxygen <=> Hydrogen peroxide + Pyridoxal phosphate (R00278, EC 1.4.3.5). Catalysed by pyridoxamine 5'-phosphate oxidase: pdxH (L2Y94_16135).

Fatty acid biosynthesis, initiation (module M00082, partly present)
(1) Acetyl-CoA <=> Malonyl-CoA. ATP + Acetyl-CoA + HCO3- <=> ADP + Orthophosphate + Malonyl-CoA (R00742, EC 6.4.1.2). Catalysed by acetyl-CoA carboxylase, biotin carboxylase subunit: accC (L2Y94_18555); acetyl-CoA carboxylase carboxyl transferase subunit beta: accD (L2Y94_08175); acetyl-CoA carboxylase biotin carboxyl carrier protein: accB (L2Y94_18550).
(2) Malonyl-CoA <=> Malonyl-[acyl-carrier protein]. Malonyl-CoA + Acyl-carrier protein <=> CoA + Malonyl-[acyl-carrier protein] (R01626, EC 2.3.1.39). Catalysed by [acyl-carrier-protein] S-malonyltransferase: fabD (L2Y94_14130).
(3) From the substrate of step 1: Acetyl-CoA <=> Acetyl-[acyl-carrier protein]. Reaction R01624.
(4) Acetyl-[acyl-carrier protein] + Malonyl-[acyl-carrier protein] <=> Acetoacetyl-[acp]. Reaction R04355 (fabF), as in step 1 of module M00083.
- Alternative to steps 3-4: Acetyl-CoA + Malonyl-[acyl-carrier protein] <=> Acetoacetyl-[acp]. Acetyl-CoA + Malonyl-[acyl-carrier protein] <=> Acetoacetyl-[acp] + CoA + CO2 (R10707, EC 2.3.1.180). Catalysed by 3-oxoacyl-[acyl-carrier-protein] synthase III: L2Y94_14135.

Thiamine biosynthesis, archaea, AIR (+ NAD+) => TMP/TPP (module M00896, partly present)
(1) Glycine + NAD+ <=> ADP-5-ethyl-4-methylthiazole-2-carboxylate. Reaction R12026.
(2) ADP-5-ethyl-4-methylthiazole-2-carboxylate <=> 2-(2-Carboxy-4-methylthiazol-5-yl)ethyl phosphate. Reaction R10711.
(3) New starting compound: Aminoimidazole ribotide <=> 4-Amino-2-methyl-5-(phosphooxymethyl)pyrimidine. Aminoimidazole ribotide + S-Adenosyl-L-methionine <=> 4-Amino-2-methyl-5-(phosphooxymethyl)pyrimidine + 5'-Deoxyadenosine + L-Methionine + Formate + CO (R03472, EC 4.1.99.17). Catalysed by phosphomethylpyrimidine synthase: thiC (L2Y94_02835).
(4) 4-Amino-2-methyl-5-(phosphooxymethyl)pyrimidine <=> 4-Amino-5-hydroxymethyl-2-methylpyrimidine diphosphate. ATP + 4-Amino-2-methyl-5-(phosphooxymethyl)pyrimidine <=> ADP + 4-Amino-5-hydroxymethyl-2-methylpyrimidine diphosphate (R04509, EC 2.7.4.7). Catalysed by hydroxymethylpyrimidine/phosphomethylpyrimidine kinase: thiD (L2Y94_13750).
(5) 4-Amino-5-hydroxymethyl-2-methylpyrimidine diphosphate + 2-(2-Carboxy-4-methylthiazol-5-yl)ethyl phosphate <=> Thiamin monophosphate. 4-Amino-5-hydroxymethyl-2-methylpyrimidine diphosphate + 2-(2-Carboxy-4-methylthiazol-5-yl)ethyl phosphate <=> Thiamin monophosphate + Diphosphate + CO2 (R10712, EC 2.5.1.3). Catalysed by thiamine-phosphate pyrophosphorylase: thiE (L2Y94_02935).
(6) Thiamin monophosphate <=> Thiamin diphosphate. ATP + Thiamin monophosphate <=> ADP + Thiamin diphosphate (R00617, EC 2.7.4.16). Catalysed by thiamine-monophosphate kinase: thiL (L2Y94_04515).

Ornithine-ammonia cycle (module M00978, partly present)
(1) Ammonia <=> L-Glutamine. ATP + L-Glutamate + Ammonia <=> ADP + Orthophosphate + L-Glutamine (R00253, EC 6.3.1.2). Catalysed by glutamine synthetase: glnA (L2Y94_00505).
(2) L-Glutamine <=> Carbamoyl phosphate. 2 ATP + L-Glutamine + HCO3- + H2O <=> 2 ADP + Orthophosphate + L-Glutamate + Carbamoyl phosphate (R00575, EC 6.3.5.5). Catalysed by carbamoyl-phosphate synthase large subunit: carB (L2Y94_09045); carbamoyl-phosphate synthase small subunit: carA (L2Y94_09040).
(3) Carbamoyl phosphate <=> L-Citrulline. Reaction R01398.
(4) L-Citrulline <=> N-(L-Arginino)succinate. Reaction R01954 (L2Y94_07535), as in step 7 of module M00845.
(5) N-(L-Arginino)succinate <=> L-Arginine. Reaction R01086 (L2Y94_07555), as in step 8 of module M00845.
(6) L-Arginine <=> CO2 + Ammonia. Reaction R13308.

Guanine ribonucleotide biosynthesis, IMP => GDP,GTP (module M00050, partly present)
(1) IMP <=> Xanthosine 5'-phosphate. IMP + NAD+ + H2O <=> Xanthosine 5'-phosphate + NADH + H+ (R01130, EC 1.1.1.205). Catalysed by IMP dehydrogenase: guaB (L2Y94_11955).
(2) Xanthosine 5'-phosphate <=> GMP. Reaction R01230 or R01231.
(3) GMP <=> GDP. ATP + GMP <=> ADP + GDP (R00332, EC 2.7.4.8). Catalysed by guanylate kinase: gmk (L2Y94_02715).
(4) GDP <=> GTP. ATP + GDP <=> ADP + GTP (R00330, EC 2.7.4.6). Catalysed by nucleoside-diphosphate kinase: ndk.

Pyrimidine ribonucleotide biosynthesis, UMP => UDP/UTP,CDP/CTP (module M00052, partly present)
(1) UMP <=> UDP. ATP + UMP <=> ADP + UDP (R00158, EC 2.7.4.22). Catalysed by uridylate kinase: pyrH (L2Y94_05275).
(2) UDP <=> UTP. ATP + UDP <=> ADP + UTP (R00156, EC 2.7.4.6). Catalysed by nucleoside-diphosphate kinase: ndk.
(3) UTP <=> CTP. Reaction R00571 or R00573.
(4) CTP <=> CDP. ATP + CDP <=> ADP + CTP (R00570, EC 2.7.4.6). Catalysed by nucleoside-diphosphate kinase: ndk.

C1-unit interconversion, prokaryotes (module M00140, partly present)
(1) Tetrahydrofolate <=> 5,10-Methylenetetrahydrofolate. 5,10-Methylenetetrahydrofolate + Glycine + H2O <=> Tetrahydrofolate + L-Serine (R00945, EC 2.1.2.1). Catalysed by glycine hydroxymethyltransferase: L2Y94_04470.
(2) 5,10-Methylenetetrahydrofolate <=> 5,10-Methenyltetrahydrofolate. 5,10-Methylenetetrahydrofolate + NADP+ <=> 5,10-Methenyltetrahydrofolate + NADPH (R01220, EC 1.5.1.5). Catalysed by methylenetetrahydrofolate dehydrogenase (NADP+) / methenyltetrahydrofolate cyclohydrolase: folD (L2Y94_11960).
(3) 5,10-Methenyltetrahydrofolate <=> 10-Formyltetrahydrofolate. 5,10-Methenyltetrahydrofolate + H2O <=> 10-Formyltetrahydrofolate + H+ (R01655, EC 3.5.4.9). Catalysed by methylenetetrahydrofolate dehydrogenase (NADP+) / methenyltetrahydrofolate cyclohydrolase: folD.
(4) 10-Formyltetrahydrofolate <=> Tetrahydrofolate. Reaction R00943.

Isoleucine biosynthesis, pyruvate => 2-oxobutanoate (module M00535, partly present)
(1) Pyruvate <=> (R)-2-Methylmalate. Reaction R07399.
(2) (R)-2-Methylmalate <=> 2-Methylmaleate. (R)-2-Methylmalate <=> 2-Methylmaleate + H2O (R03896, EC 4.2.1.35). Catalysed by 3-isopropylmalate/(R)-2-methylmalate dehydratase large subunit: leuC (L2Y94_19785); 3-isopropylmalate/(R)-2-methylmalate dehydratase small subunit: leuD (L2Y94_19790).
(3) 2-Methylmaleate <=> D-erythro-3-Methylmalate. 2-Methylmaleate + H2O <=> D-erythro-3-Methylmalate (R03898, EC 4.2.1.35). Catalysed by 3-isopropylmalate/(R)-2-methylmalate dehydratase large subunit: leuC; 3-isopropylmalate/(R)-2-methylmalate dehydratase small subunit: leuD.
(4) D-erythro-3-Methylmalate <=> 2-Oxobutanoate. 2-Oxobutanoate + CO2 + NADH + H+ <=> D-erythro-3-Methylmalate + NAD+ (R00994, EC 1.1.1.85). Catalysed by 3-isopropylmalate dehydrogenase: leuB (L2Y94_19795).

Trehalose biosynthesis, D-glucose-1P => trehalose (module M00565, partly present)
(1) D-Glucose 1-phosphate <=> ADP-glucose. Reaction R00948.
(2) ADP-glucose <=> Amylose. Reaction R02421.
(3) Amylose <=> Starch (R02110, EC 2.4.1.18). Catalysed by 1,4-alpha-glucan branching enzyme: glgB (L2Y94_08330).
(4) Starch <=> Maltodextrin. Reaction R11261.
(5) Maltodextrin <=> 1-alpha-D-[(1->4)-alpha-D-Glucosyl](n-1)-alpha-D-glucopyranoside (R01824, EC 5.4.99.15). Catalysed by (1->4)-alpha-D-glucan 1-alpha-D-glucosylmutase: treY (L2Y94_08350).
(6) 1-alpha-D-[(1->4)-alpha-D-Glucosyl](n-1)-alpha-D-glucopyranoside <=> alpha,alpha-Trehalose. 1-alpha-D-[(1->4)-alpha-D-Glucosyl](n-1)-alpha-D-glucopyranoside + H2O <=> alpha,alpha-Trehalose + Maltodextrin (R11256, EC 3.2.1.141). Catalysed by maltooligosyltrehalose trehalohydrolase: treZ (L2Y94_08340).

Leucine biosynthesis, 2-oxoisovalerate => 2-oxoisocaproate (module M00432, partly present)
(1) 3-Methyl-2-oxobutanoic acid + Acetyl-CoA <=> alpha-Isopropylmalate. Reaction R01213.
(2) alpha-Isopropylmalate => (2R,3S)-3-Isopropylmalate. alpha-Isopropylmalate <=> 2-Isopropylmaleate + H2O (R03968, EC 4.2.1.33). Catalysed by 3-isopropylmalate/(R)-2-methylmalate dehydratase large subunit: leuC; 3-isopropylmalate/(R)-2-methylmalate dehydratase small subunit: leuD. Then: (2R,3S)-3-Isopropylmalate <=> 2-Isopropylmaleate + H2O (R04001, EC 4.2.1.33). Catalysed by 3-isopropylmalate/(R)-2-methylmalate dehydratase large subunit: leuC; 3-isopropylmalate/(R)-2-methylmalate dehydratase small subunit: leuD.
(3) (2R,3S)-3-Isopropylmalate <=> 4-Methyl-2-oxopentanoate. (2R,3S)-3-Isopropylmalate + NAD+ <=> (2S)-2-Isopropyl-3-oxosuccinate + NADH + H+ (R04426, EC 1.1.1.85). Catalysed by 3-isopropylmalate dehydrogenase: leuB. Then: 4-Methyl-2-oxopentanoate + CO2 <=> (2S)-2-Isopropyl-3-oxosuccinate (R01652). Non-enzymatic.

Guanine ribonucleotide degradation, GMP => Urate (module M00959, partly present)
(1) GMP <=> Guanosine. GMP + H2O <=> Guanosine + Orthophosphate (R01227, EC 3.1.3.5). Catalysed by 5'/3'-nucleotidase: surE.
(2) Guanosine <=> Guanine. Guanosine + Orthophosphate <=> Guanine + alpha-D-Ribose 1-phosphate (R02147, EC 2.4.2.1). Catalysed by purine-nucleoside/S-methyl-5'-thioadenosine phosphorylase / adenosine deaminase: pgeF.
(3) Guanine <=> Xanthine. Reaction R01676.
(4) Xanthine <=> Urate. Reaction R02103 (L2Y94_00290, paoA), as in step 7 of module M00958.

Thiamine salvage pathway, HMP/HET => TMP (module M00899, partly present)
(1) 5-(2-Hydroxyethyl)-4-methylthiazole <=> 4-Methyl-5-(2-phosphooxyethyl)thiazole. Reaction R04448.
(2) New starting compound: 4-Amino-5-hydroxymethyl-2-methylpyrimidine <=> 4-Amino-2-methyl-5-(phosphooxymethyl)pyrimidine. ATP + 4-Amino-5-hydroxymethyl-2-methylpyrimidine <=> ADP + 4-Amino-2-methyl-5-(phosphooxymethyl)pyrimidine (R03471, EC 2.7.1.49). Catalysed by hydroxymethylpyrimidine/phosphomethylpyrimidine kinase: thiD.
(3) 4-Amino-2-methyl-5-(phosphooxymethyl)pyrimidine <=> 4-Amino-5-hydroxymethyl-2-methylpyrimidine diphosphate. Reaction R04509 (thiD), as in step 4 of module M00896.
(4) 4-Amino-5-hydroxymethyl-2-methylpyrimidine diphosphate + 4-Methyl-5-(2-phosphooxyethyl)thiazole <=> Thiamin monophosphate. 4-Amino-5-hydroxymethyl-2-methylpyrimidine diphosphate + 4-Methyl-5-(2-phosphooxyethyl)thiazole <=> Diphosphate + Thiamin monophosphate (R03223, EC 2.5.1.3). Catalysed by thiamine-phosphate pyrophosphorylase: thiE.

Serine biosynthesis, glycerate-3P => serine (module M00020, partly present)
(1) 3-Phospho-D-glycerate <=> 3-Phosphonooxypyruvate. 3-Phospho-D-glycerate + NAD+ <=> 3-Phosphonooxypyruvate + NADH + H+ (R01513, EC 1.1.1.95). Catalysed by D-3-phosphoglycerate dehydrogenase / 2-oxoglutarate reductase: serA (L2Y94_15515).
(2) 3-Phosphonooxypyruvate <=> O-Phospho-L-serine. O-Phospho-L-serine + 2-Oxoglutarate <=> 3-Phosphonooxypyruvate + L-Glutamate (R04173, EC 2.6.1.52). Catalysed by phosphoserine aminotransferase: serC.
(3) O-Phospho-L-serine <=> L-Serine. Reaction R00582.

C10-C20 isoprenoid biosynthesis, bacteria (module M00364, partly present)
(1) Dimethylallyl diphosphate + Isopentenyl diphosphate <=> Geranyl diphosphate. Dimethylallyl diphosphate + Isopentenyl diphosphate <=> Diphosphate + Geranyl diphosphate (R01658, EC 2.5.1.1). Catalysed by farnesyl diphosphate synthase: ispA (L2Y94_16345).
(2) Geranyl diphosphate + Isopentenyl diphosphate <=> trans,trans-Farnesyl diphosphate. Geranyl diphosphate + Isopentenyl diphosphate <=> Diphosphate + trans,trans-Farnesyl diphosphate (R02003, EC 2.5.1.10). Catalysed by farnesyl diphosphate synthase: ispA.
(3) trans,trans-Farnesyl diphosphate + Isopentenyl diphosphate <=> Geranylgeranyl diphosphate. Reaction R02061.

Galactose degradation, Leloir pathway, galactose => alpha-D-glucose-1P (module M00632, partly present)
(1) D-Galactose <=> alpha-D-Galactose (R10619, EC 5.1.3.3). Catalysed by aldose 1-epimerase: L2Y94_14880, L2Y94_17080, L2Y94_18065, L2Y94_19945.
(2) alpha-D-Galactose <=> alpha-D-Galactose 1-phosphate. Reaction R01092.
(3) alpha-D-Galactose 1-phosphate + UDP-glucose <=> UDP-alpha-D-galactose + D-Glucose 1-phosphate. Reaction R00955.
(4) UDP-alpha-D-galactose <=> UDP-glucose. UDP-glucose <=> UDP-alpha-D-galactose (R00291, EC 5.1.3.2). Catalysed by UDP-glucose 4-epimerase: galE (L2Y94_10570), galE (L2Y94_12215).

Glycogen degradation, glycogen => glucose-6P (module M00855, partly present)
(1) Starch <=> D-Glucose 1-phosphate. Starch + Orthophosphate <=> Amylose + D-Glucose 1-phosphate (R02111, EC 2.4.1.1). Catalysed by glycogen phosphorylase: glgP (L2Y94_10850); 4-alpha-glucanotransferase: malQ (L2Y94_08345).
(2) D-Glucose 1-phosphate <=> D-Glucose 6-phosphate (R08639, EC 5.4.2.2). Catalysed by phosphoglucomutase: pgm; phosphomannomutase / phosphoglucomutase: L2Y94_03960, L2Y94_20105.

Further reactions
- 3-Oxopropanoate <=> 3-Hydroxypropanoate. 3-Hydroxypropanoate + NADP+ <=> 3-Oxopropanoate + NADPH + H+ (R09289, EC 1.1.1.-). Catalysed by 3-hydroxypropanoate dehydrogenase: L2Y94_02775.
- 3-Hydroxypropionyl-CoA <=> Propenoyl-CoA. 3-Hydroxypropionyl-CoA <=> Propenoyl-CoA + H2O (R03045, EC 4.2.1.17). Catalysed by 3-hydroxyacyl-CoA dehydrogenase / enoyl-CoA hydratase / 3-hydroxybutyryl-CoA epimerase: L2Y94_12825.
- 2-Hydroxymuconate semialdehyde <=> 2-Hydroxymuconate. 2-Hydroxymuconate semialdehyde + NAD+ + H2O <=> 2-Hydroxymuconate + NADH + H+ (R02762, EC 1.2.1.85). Catalysed by aminomuconate-semialdehyde/2-hydroxymuconate-6-semialdehyde dehydrogenase: L2Y94_07345.
- 2-Hydroxy-5-methyl-cis,cis-muconic semialdehyde <=> 2-Hydroxy-5-methyl-cis,cis-muconate. 2-Hydroxy-5-methyl-cis,cis-muconic semialdehyde + NAD+ + H2O <=> 2-Hydroxy-5-methyl-cis,cis-muconate + NADH + H+ (R05353, EC 1.2.1.85). Catalysed by aminomuconate-semialdehyde/2-hydroxymuconate-6-semialdehyde dehydrogenase: L2Y94_07345.
- Pyruvate <=> Phosphoenolpyruvate. ATP + Pyruvate + H2O <=> AMP + Phosphoenolpyruvate + Orthophosphate (R00199, EC 2.7.9.2). Catalysed by pyruvate, water dikinase: ppsA (L2Y94_12895).
- Phosphoenolpyruvate <=> Oxaloacetate. Orthophosphate + Oxaloacetate <=> H2O + Phosphoenolpyruvate + CO2 (R00345, EC 4.1.1.31). Catalysed by phosphoenolpyruvate carboxylase: ppc (L2Y94_18080).
- Acetoacetyl-CoA <=> (R)-3-Hydroxybutanoyl-CoA. (R)-3-Hydroxybutanoyl-CoA + NADP+ <=> Acetoacetyl-CoA + NADPH + H+ (R01977, EC 1.1.1.36). Catalysed by acetoacetyl-CoA reductase: phbB (L2Y94_15385).
- 2-Oxoglutarate <=> L-Glutamate. L-Glutamate + NADP+ + H2O <=> 2-Oxoglutarate + Ammonia + NADPH + H+ (R00248, EC 1.4.1.13). Catalysed by glutamate synthase (NADPH) large chain: gltB (L2Y94_02350).
- Uroporphyrinogen III <=> Precorrin 2. 2 S-Adenosyl-L-methionine + Uroporphyrinogen III <=> 2 S-Adenosyl-L-homocysteine + Precorrin 2 (R03194, EC 2.1.1.107). Catalysed by uroporphyrin-III C-methyltransferase: L2Y94_18645.
- Cobyrinate <=> Cob(II)yrinate a,c diamide. Cobyrinate + 2 L-Glutamine + 2 ATP + 2 H2O <=> Cob(II)yrinate a,c diamide + 2 L-Glutamate + 2 ADP + 2 Orthophosphate (R05815, EC 6.3.5.11). Catalysed by cobyrinic acid a,c-diamide synthase: L2Y94_01915.
- 1,4-Dihydroxy-2-naphthoyl-CoA <=> 1,4-Dihydroxy-2-naphthoate. 1,4-Dihydroxy-2-naphthoyl-CoA + H2O <=> 1,4-Dihydroxy-2-naphthoate + CoA (R07262, EC 3.1.2.28). Catalysed by 1,4-dihydroxy-2-naphthoyl-CoA hydrolase: L2Y94_18675.
- Hydrogenobyrinate <=> Hydrogenobyrinate a,c diamide. Hydrogenobyrinate + 2 L-Glutamine + 2 ATP + 2 H2O <=> Hydrogenobyrinate a,c diamide + 2 Orthophosphate + 2 L-Glutamate + 2 ADP (R05224, EC 6.3.5.9). Catalysed by cobyrinic acid a,c-diamide synthase: L2Y94_01915.
- Hydroxypyruvate <=> D-Glycerate. D-Glycerate + NAD+ <=> Hydroxypyruvate + NADH + H+ (R01388, EC 1.1.1.81). Catalysed by glyoxylate/hydroxypyruvate/2-ketogluconate reductase: L2Y94_13020.
- 2-Phosphoglycolate <=> Glycolate. 2-Phosphoglycolate + H2O <=> Glycolate + Orthophosphate (R01334, EC 3.1.3.18). Catalysed by phosphoglycolate phosphatase: L2Y94_03905.
- Hydroxypyruvate <=> D-Glycerate. D-Glycerate + NADP+ <=> Hydroxypyruvate + NADPH + H+ (R01392, EC 1.1.1.79, 1.1.1.81). Catalysed by glyoxylate/hydroxypyruvate/2-ketogluconate reductase: L2Y94_13020.
- D-Glycerate <=> 3-Phospho-D-glycerate. ATP + D-Glycerate <=> ADP + 3-Phospho-D-glycerate (R01514, EC 2.7.1.31). Catalysed by D-glycerate 3-kinase: L2Y94_16140.
- Demethylmenaquinol <=> Menaquinol. Demethylmenaquinol + S-Adenosyl-L-methionine <=> Menaquinol + S-Adenosyl-L-homocysteine (R09736, EC 2.1.1.163). Catalysed by demethylmenaquinone methyltransferase / 2-methoxy-6-polyprenyl-1,4-benzoquinol methylase: ubiE.
- D-Xylulose <=> D-Xylulose 5-phosphate. ATP + D-Xylulose <=> ADP + D-Xylulose 5-phosphate (R01639, EC 2.7.1.17). Catalysed by xylulokinase: xylB (L2Y94_18050).
- L-Homoserine <=> O-Succinyl-L-homoserine. Succinyl-CoA + L-Homoserine <=> CoA + O-Succinyl-L-homoserine (R01777, EC 2.3.1.46). Catalysed by homoserine O-acetyltransferase/O-succinyltransferase: L2Y94_05000.
- O-Succinyl-L-homoserine <=> L-Cystathionine. O-Succinyl-L-homoserine + L-Cysteine <=> L-Cystathionine + Succinate (R03260, EC 2.5.1.48). Catalysed by cystathionine gamma-synthase: metB (L2Y94_05005).
- L-Homocysteine <=> L-Methionine. 5-Methyltetrahydropteroyltri-L-glutamate + L-Homocysteine <=> Tetrahydropteroyltri-L-glutamate + L-Methionine (R04405, EC 2.1.1.14). Catalysed by 5-methyltetrahydropteroyltriglutamate--homocysteine methyltransferase: metE (L2Y94_18020).
- 5-Carboxy-2-pentenoyl-CoA <=> (3S)-3-Hydroxyadipyl-CoA. 5-Carboxy-2-pentenoyl-CoA + H2O <=> (3S)-3-Hydroxyadipyl-CoA (R06942, EC 4.2.1.17). Catalysed by 3-hydroxyacyl-CoA dehydrogenase / enoyl-CoA hydratase / 3-hydroxybutyryl-CoA epimerase: L2Y94_12825.
- (3S)-3-Hydroxyadipyl-CoA <=> 3-Oxoadipyl-CoA. (3S)-3-Hydroxyadipyl-CoA + NAD+ <=> 3-Oxoadipyl-CoA + NADH + H+ (R06941, EC 1.1.1.35). Catalysed by 3-hydroxyacyl-CoA dehydrogenase / enoyl-CoA hydratase / 3-hydroxybutyryl-CoA epimerase: L2Y94_12825.
- Coproporphyrin III <=> Fe-coproporphyrin III. Fe-coproporphyrin III + 2 H+ <=> Coproporphyrin III + Fe2+ (R11329, EC 4.99.1.9). Catalysed by protoporphyrin/coproporphyrin ferrochelatase: hemH.
- D-Mannose 6-phosphate <=> D-Mannose 1-phosphate (R01818, EC 5.4.2.8). Catalysed by phosphomannomutase / phosphoglucomutase: L2Y94_03960, L2Y94_20105.
- Oxaloacetate <=> L-Aspartate. L-Aspartate + 2-Oxoglutarate <=> Oxaloacetate + L-Glutamate (R00355, EC 2.6.1.1). Catalysed by aspartate aminotransferase: L2Y94_08445.
- Pyruvate <=> L-Alanine. L-Alanine + 2-Oxoglutarate <=> Pyruvate + L-Glutamate (R00258, EC 2.6.1.2). Catalysed by alanine-synthesizing transaminase: L2Y94_01970.
- Anthraniloyl-CoA <=> 2-Methylquinolin-4-ol. Anthraniloyl-CoA + 2 Malonyl-CoA <=> 2-Methylquinolin-4-ol + 3 CO2 + 3 CoA (R12049, EC 2.3.1.-). Catalysed by acyl carrier protein: L2Y94_07160.
- Indoleglycerol phosphate <=> Indole. Indoleglycerol phosphate <=> Indole + D-Glyceraldehyde 3-phosphate (R02340, EC 4.2.1.20). Catalysed by tryptophan synthase alpha chain: trpA; tryptophan synthase beta chain: trpB.
- Acetate <=> Acetyl phosphate. ATP + Acetate <=> ADP + Acetyl phosphate (R00315, EC 2.7.2.1). Catalysed by acetate kinase: L2Y94_09480.
- Acetate <=> Acetyl-CoA. ATP + Acetate + CoA <=> AMP + Diphosphate + Acetyl-CoA (R00235, EC 6.2.1.1). Catalysed by acetyl-CoA synthetase: acs (L2Y94_00070).
- 2-Aminomuconate semialdehyde <=> 2-Aminomuconate. 2-Aminomuconate semialdehyde + NAD+ + H2O <=> 2-Aminomuconate + H+ + NADH (R03889, EC 1.2.1.32). Catalysed by aminomuconate-semialdehyde/2-hydroxymuconate-6-semialdehyde dehydrogenase: L2Y94_07345.
- 5,10-Methylenetetrahydrofolate <=> 5-Methyltetrahydrofolate. 5-Methyltetrahydrofolate + NAD+ <=> 5,10-Methylenetetrahydrofolate + NADH + H+ (R07168, EC 1.5.1.54). Catalysed by methylenetetrahydrofolate reductase (NADH): metF (L2Y94_18120).
- Thiamin monophosphate <=> Thiamine. Thiamin monophosphate + H2O <=> Thiamine + Orthophosphate (R02135, EC 3.1.3.100). Catalysed by ribosome biogenesis GTPase / thiamine phosphate phosphatase: rsgA (L2Y94_01975).
- 2-trans,6-trans-Farnesal <=> Farnesoic acid. 2-trans,6-trans-Farnesal + NAD+ + H2O <=> Farnesoic acid + NADH + H+ (R08146, EC 1.2.1.3). Catalysed by aldehyde dehydrogenase (NAD+): L2Y94_07195.
- Orotate + 5-Phospho-alpha-D-ribose 1-diphosphate <=> Orotidine 5'-phosphate. Orotidine 5'-phosphate + Diphosphate <=> Orotate + 5-Phospho-alpha-D-ribose 1-diphosphate (R01870, EC 2.4.2.10). Catalysed by orotate phosphoribosyltransferase: pyrE (L2Y94_20095).
- Orotidine 5'-phosphate <=> UMP. Orotidine 5'-phosphate <=> UMP + CO2 (R00965, EC 4.1.1.23). Catalysed by orotidine-5'-phosphate decarboxylase: pyrF (L2Y94_04455).
- L-Threonine <=> 2-Oxobutanoate. L-Threonine <=> 2-Oxobutanoate + Ammonia (R00996, EC 4.3.1.19). Catalysed by threonine dehydratase: L2Y94_19940.
- (Gal)1 (GlcNAc)2 (S)1 <=> (Gal)1 (GlcNAc)1 (S)1. G13074 + H2O <=> G01391 + N-Acetyl-D-glucosamine (R07809, EC 3.2.1.52). Catalysed by hexosaminidase: L2Y94_10210.
- (Gal)1 (GlcNAc)2 (S)2 <=> (Gal)1 (GlcNAc)1 (S)1. G13073 + H2O <=> G01391 + N-Acetyl-D-glucosamine 6-sulfate (R07810, EC 3.2.1.52). Catalysed by hexosaminidase: L2Y94_10210.
- 7,8-Dihydroneopterin 3'-triphosphate <=> 6-Pyruvoyltetrahydropterin. 7,8-Dihydroneopterin 3'-triphosphate <=> 6-Pyruvoyltetrahydropterin + Triphosphate (R04286, EC 4.2.3.12). Catalysed by 6-pyruvoyltetrahydropterin/6-carboxytetrahydropterin synthase: queD.
- N-Acetylornithine <=> L-Ornithine. N-Acetylornithine + H2O <=> Acetate + L-Ornithine (R00669, EC 3.5.1.16). Catalysed by acetylornithine deacetylase: L2Y94_07540.
- L-Arginine <=> L-Ornithine + Urea. L-Arginine + H2O <=> L-Ornithine + Urea (R00551, EC 3.5.3.1). Catalysed by arginase: rocF (L2Y94_03760).
- O-Phospho-L-homoserine <=> L-Threonine. O-Phospho-L-homoserine + H2O <=> L-Threonine + Orthophosphate (R01466, EC 4.2.3.1). Catalysed by threonine synthase: thrC (L2Y94_19770).
- GTP <=> (8S)-3',8-Cyclo-7,8-dihydroguanosine 5'-triphosphate. GTP + S-Adenosyl-L-methionine + Reduced acceptor <=> (8S)-3',8-Cyclo-7,8-dihydroguanosine 5'-triphosphate + 5'-Deoxyadenosine + L-Methionine + Acceptor (R09394, EC 4.1.99.22). Catalysed by GTP 3',8-cyclase: moaA (L2Y94_05190).
- L-Serine <=> Pyruvate. L-Serine <=> Pyruvate + Ammonia (R00220, EC 4.3.1.19). Catalysed by threonine dehydratase: L2Y94_19940.
- 3-Aminopropanal <=> beta-Alanine. 3-Aminopropanal + NAD+ + H2O <=> beta-Alanine + NADH + H+ (R00904, EC 1.2.1.3). Catalysed by aldehyde dehydrogenase (NAD+): L2Y94_07195.
- 8-Amino-7-(carboxyamino)nonanoate <=> Dethiobiotin. 8-Amino-7-(carboxyamino)nonanoate + ATP <=> Dethiobiotin + ADP + Orthophosphate (R12934, EC 6.3.3.3). Catalysed by dethiobiotin synthetase: bioD.
- L-Arginine <=> Agmatine. L-Arginine <=> Agmatine + CO2 (R00566, EC 4.1.1.19). Catalysed by arginine decarboxylase: speA (L2Y94_20150).
- N4-Acetylaminobutanal <=> 4-Acetamidobutanoate. N4-Acetylaminobutanal + NAD+ + H2O <=> 4-Acetamidobutanoate + NADH + H+ (R05050, EC 1.2.1.3). Catalysed by aldehyde dehydrogenase (NAD+): L2Y94_07195.
- gamma-L-Glutamylputrescine <=> gamma-Glutamyl-gamma-aminobutyraldehyde. gamma-L-Glutamylputrescine + H2O + Oxygen <=> gamma-Glutamyl-gamma-aminobutyraldehyde + Ammonia + Hydrogen peroxide (R07415, EC 1.4.3.-). Catalysed by gamma-glutamylputrescine oxidase: L2Y94_12030.
- (S)-1-Pyrroline-5-carboxylate <=> L-Proline. L-Proline + NADP+ <=> (S)-1-Pyrroline-5-carboxylate + NADPH + H+ (R01251, EC 1.5.1.2). Catalysed by pyrroline-5-carboxylate reductase: proC (L2Y94_06190).
- sn-Glycerol 3-phosphate <=> 1-Acyl-sn-glycerol 3-phosphate. sn-Glycerol 3-phosphate + Acyl-CoA <=> 1-Acyl-sn-glycerol 3-phosphate + CoA (R00851, EC 2.3.1.15). Catalysed by glycerol-3-phosphate O-acyltransferase: plsB (L2Y94_00165), plsB (L2Y94_01625).
- 2,5-Dioxopentanoate <=> 2-Oxoglutarate. 2,5-Dioxopentanoate + NADP+ + H2O <=> 2-Oxoglutarate + NADPH + H+ (R00264, EC 1.2.1.3). Catalysed by aldehyde dehydrogenase (NAD+): L2Y94_07195.
- (S)-1-Pyrroline-5-carboxylate <=> L-Proline. L-Proline + NAD+ <=> (S)-1-Pyrroline-5-carboxylate + NADH + H+ (R01248, EC 1.5.1.2). Catalysed by pyrroline-5-carboxylate reductase: proC.
- 3-(Methylthio)propanoyl-CoA <=> 3-(Methylthio)acryloyl-CoA. 3-(Methylthio)propanoyl-CoA + Acceptor <=> 3-(Methylthio)acryloyl-CoA + Reduced acceptor (R11130, EC 1.3.99.41). Catalysed by 3-(methylsulfanyl)propanoyl-CoA dehydrogenase: L2Y94_17145.
- L-Arogenate <=> L-Phenylalanine. L-Arogenate <=> L-Phenylalanine + H2O + CO2 (R00691, EC 4.2.1.51). Catalysed by chorismate mutase / prephenate dehydratase: pheA.
- O-Acetyl-L-serine + Hydrogen sulfide <=> L-Cysteine. O-Acetyl-L-serine + Hydrogen sulfide <=> L-Cysteine + Acetate (R00897, EC 2.5.1.47). Catalysed by cysteine synthase: cysK (L2Y94_02445), L2Y94_04995.
- UDP-glucuronate <=> UDP-D-galacturonate (R01385, EC 5.1.3.6). Catalysed by UDP-glucuronate 4-epimerase: L2Y94_10415.
- Hexadecanoic acid <=> Palmitoyl-CoA. ATP + Hexadecanoic acid + CoA <=> AMP + Palmitoyl-CoA + Diphosphate (R01280, EC 6.2.1.3). Catalysed by long-chain-fatty-acid---CoA ligase: L2Y94_10910.
- Ubiquinone + NADH + H+ => Ubiquinol + NAD+. Ubiquinone + NADH + H+ + 4 H+ <=> Ubiquinol + NAD+ + 4 H+ (R11945, EC 7.1.1.2). Catalysed by NADH-quinone oxidoreductase subunit E: nuoE (L2Y94_14060); NADH-quinone oxidoreductase subunit F: nuoF (L2Y94_14055); NADH-quinone oxidoreductase subunit G: nuoG (L2Y94_14050); NADH-quinone oxidoreductase subunit H: nuoH (L2Y94_14045); NADH-quinone oxidoreductase subunit I: nuoI (L2Y94_14040); NADH-quinone oxidoreductase subunit K: nuoK (L2Y94_14030); NADH-quinone oxidoreductase subunit L: nuoL (L2Y94_14025); NADH-quinone oxidoreductase subunit N: nuoN (L2Y94_14015).
- 2-Oxoadipate <=> Glutaryl-CoA. 2-Oxoadipate + CoA + NAD+ <=> Glutaryl-CoA + CO2 + NADH + H+ (R01933, EC 1.2.1.-). Catalysed by dihydrolipoyl dehydrogenase: lpdA; 2-oxoglutarate dehydrogenase E2 component (dihydrolipoamide succinyltransferase): odhB.
- Malonyl-[acyl-carrier protein] + Hexadecanoyl-[acp] <=> 3-Oxostearoyl-[acp]. Hexadecanoyl-[acp] + Malonyl-[acyl-carrier protein] <=> 3-Oxostearoyl-[acp] + Acyl-carrier protein + CO2 (R07762, EC 2.3.1.179). Catalysed by 3-oxoacyl-[acyl-carrier-protein] synthase II: fabF.
- 3-Oxostearoyl-[acp] <=> (3R)-3-Hydroxyoctadecanoyl-[acyl-carrier protein]. 3-Oxostearoyl-[acp] + NADPH + H+ <=> (3R)-3-Hydroxyoctadecanoyl-[acyl-carrier protein] + NADP+ (R07763, EC 1.1.1.100). Catalysed by 3-oxoacyl-[acyl-carrier protein] reductase: L2Y94_07930, L2Y94_10940.
- (3R)-3-Hydroxyoctadecanoyl-[acyl-carrier protein] <=> (2E)-Octadecenoyl-[acp]. (3R)-3-Hydroxyoctadecanoyl-[acyl-carrier protein] <=> (2E)-Octadecenoyl-[acp] + H2O (R07764, EC 2.3.1.-, 4.2.1.-). Catalysed by 3-hydroxyacyl-[acyl-carrier-protein] dehydratase: fabZ.
- CoA <=> Acyl-carrier protein. CoA + Apo-[acyl-carrier protein] <=> Adenosine 3',5'-bisphosphate + Acyl-carrier protein (R01625, EC 2.7.8.-). Catalysed by 4'-phosphopantetheinyl transferase: L2Y94_00055.
- Pantetheine 4'-phosphate <=> Dephospho-CoA. Dephospho-CoA + H2O <=> Pantetheine 4'-phosphate + AMP (R03036, EC 3.6.1.9). Catalysed by nucleoside triphosphate diphosphatase: mazG (L2Y94_04565).
- (S)-3-Hydroxybutanoyl-CoA <=> (R)-3-Hydroxybutanoyl-CoA (R03276, EC 5.1.2.3). Catalysed by 3-hydroxyacyl-CoA dehydrogenase / enoyl-CoA hydratase / 3-hydroxybutyryl-CoA epimerase: L2Y94_12825.
- Poly-beta-hydroxybutyrate <=> (R)-3-((R)-3-Hydroxybutanoyloxy)butanoate. Poly-beta-hydroxybutyrate + H2O <=> Poly[(R)-3-hydroxybutanoate]x + (R)-3-((R)-3-Hydroxybutanoyloxy)butanoate (R05118, EC 3.1.1.75). Catalysed by poly(3-hydroxybutyrate) depolymerase: phaZ (L2Y94_04585).
- Propanoyl-CoA <=> Enzyme N6-(S-propyldihydrolipoyl)lysine. Propanoyl-CoA + Enzyme N6-(dihydrolipoyl)lysine <=> CoA + Enzyme N6-(S-propyldihydrolipoyl)lysine (R10998, EC 2.3.1.168). Catalysed by 2-oxoisovalerate dehydrogenase E2 component (dihydrolipoyl transacylase): L2Y94_03785.
